A KEGG organism pathway
Organism: Buchnera aphidicola TLW03 (Acyrthosiphon pisum) (Prokaryotes > Bacteria > Enterobacteria > Buchnera)
Derived from the reference map by orthology, which does not show that the pathway is active here.

Reaction sequence 1:
1. beta-D-Glucose 6-phosphate => D-Glucono-1,5-lactone 6-phosphate. beta-D-Glucose 6-phosphate + NADP+ <=> D-Glucono-1,5-lactone 6-phosphate + NADPH + H+ (R02736, EC 1.1.1.363, 1.1.1.49). Catalysed by glucose-6-phosphate 1-dehydrogenase: CWQ_01705. Alternatively: beta-D-Glucose 6-phosphate + NAD+ <=> D-Glucono-1,5-lactone 6-phosphate + NADH + H+ (R10907, EC 1.1.1.363). Catalysed by glucose-6-phosphate 1-dehydrogenase: CWQ_01705.
2. D-Glucono-1,5-lactone 6-phosphate => 6-Phospho-D-gluconate. D-Glucono-1,5-lactone 6-phosphate + H2O <=> 6-Phospho-D-gluconate (R02035, EC 3.1.1.31). Catalysed by 6-phosphogluconolactonase: CWQ_01560.
3. 6-Phospho-D-gluconate => D-Ribulose 5-phosphate. 6-Phospho-D-gluconate + NADP+ <=> D-Ribulose 5-phosphate + CO2 + NADPH + H+ (R01528, EC 1.1.1.44). Catalysed by 6-phosphogluconate dehydrogenase: CWQ_00560. Alternatively: 6-Phospho-D-gluconate + NAD+ <=> D-Ribulose 5-phosphate + CO2 + NADH + H+ (R10221, EC 1.1.1.343). Catalysed by 6-phosphogluconate dehydrogenase: CWQ_00560.
4. D-Ribulose 5-phosphate <=> D-Xylulose 5-phosphate (R01529, EC 5.1.3.1). Catalysed by ribulose-phosphate 3-epimerase: CWQ_02865.
5. From the product of step 3: D-Ribulose 5-phosphate <=> D-Ribose 5-phosphate. D-Ribose 5-phosphate <=> D-Ribulose 5-phosphate (R01056, EC 5.3.1.6). Catalysed by ribose 5-phosphate isomerase A: CWQ_02205.
6. D-Ribose 5-phosphate + D-Xylulose 5-phosphate <=> Sedoheptulose 7-phosphate + D-Glyceraldehyde 3-phosphate. Sedoheptulose 7-phosphate + D-Glyceraldehyde 3-phosphate <=> D-Ribose 5-phosphate + D-Xylulose 5-phosphate (R01641, EC 2.2.1.1). Catalysed by transketolase: CWQ_00475.
7. Sedoheptulose 7-phosphate + D-Glyceraldehyde 3-phosphate <=> D-Erythrose 4-phosphate + D-Fructose 6-phosphate (R08575, EC 2.2.1.2). Catalysed by transaldolase: CWQ_00470.
8. D-Erythrose 4-phosphate + D-Xylulose 5-phosphate <=> D-Fructose 6-phosphate + D-Glyceraldehyde 3-phosphate. D-Fructose 6-phosphate + D-Glyceraldehyde 3-phosphate <=> D-Erythrose 4-phosphate + D-Xylulose 5-phosphate (R01067, EC 2.2.1.1). Catalysed by transketolase: CWQ_00475.
9. D-Fructose 6-phosphate <=> alpha-D-Glucose 6-phosphate. alpha-D-Glucose 6-phosphate <=> D-Fructose 6-phosphate (R13199, EC 5.3.1.9). Catalysed by glucose-6-phosphate isomerase: pgi (CWQ_03040).
10. alpha-D-Glucose 6-phosphate <=> beta-D-Glucose 6-phosphate (R02739, EC 5.3.1.9). Catalysed by glucose-6-phosphate isomerase: pgi.

Reaction sequence 2 (genes listed for only part of it):
1. D-Ribulose 5-phosphate + Formaldehyde <=> D-arabino-Hex-3-ulose 6-phosphate. Reaction R05338. No gene is listed for this step.
2. D-arabino-Hex-3-ulose 6-phosphate <=> D-Fructose 6-phosphate. Reaction R05339. No gene is listed for this step.
3. D-Fructose 6-phosphate => D-Fructose 1,6-bisphosphate. ATP + D-Fructose 6-phosphate <=> ADP + D-Fructose 1,6-bisphosphate (R00756, EC 2.7.1.11). Catalysed by 6-phosphofructokinase 1: CWQ_01625.
4. D-Fructose 1,6-bisphosphate <=> D-Glyceraldehyde 3-phosphate. D-Fructose 1,6-bisphosphate <=> Glycerone phosphate + D-Glyceraldehyde 3-phosphate (R01068, EC 4.1.2.13). Catalysed by fructose-bisphosphate aldolase, class II: CWQ_02420.

Further reactions:
- D-Ribose 5-phosphate <=> 5-Phospho-alpha-D-ribose 1-diphosphate. ATP + D-Ribose 5-phosphate <=> AMP + 5-Phospho-alpha-D-ribose 1-diphosphate (R01049, EC 2.7.6.1). Catalysed by ribose-phosphate pyrophosphokinase: CWQ_00895.
- alpha-D-Glucose 6-phosphate <=> beta-D-Fructose 6-phosphate (R02740, EC 5.3.1.9). Catalysed by glucose-6-phosphate isomerase: pgi.
- alpha-D-Ribose 1-phosphate <=> D-Ribose 5-phosphate (R01057, EC 5.4.2.7). Catalysed by phosphopentomutase: CWQ_02885.
- 2-Deoxy-D-ribose 1-phosphate <=> 2-Deoxy-D-ribose 5-phosphate (R02749, EC 5.4.2.7). Catalysed by phosphopentomutase: CWQ_02885.

The pathway described above: Pentose phosphate pathway - Buchnera aphidicola TLW03 (Acyrthosiphon pisum)
KEGG pathway bup00030
Class: Metabolism > Carbohydrate metabolism

Modules complete in this genome:
- Pentose phosphate pathway (Pentose phosphate cycle) (M00004)
- PRPP biosynthesis, ribose-5P => PRPP (M00005)
- Pentose phosphate pathway, oxidative phase, glucose-6P => ribulose-5P (M00006)
- Pentose phosphate pathway, non-oxidative phase, fructose-6P => ribose-5P (M00007)
